AGORA2 Escherichia coli 2733950: genome-scale metabolic model of Escherichia coli 2733950 (version 2.01)
AGORA2 reconstructs the metabolism of human-associated microbes: drafts from KBase/ModelSEED refined with the DEMETER pipeline (Heinken et al. 2023, PMID 36658342).

The model has 3625 reactions, 3148 metabolites and 1375 genes. Metabolites by compartment: cytosol 2020, extracellular space 564, periplasm 564.

Subsystems (reactions, genes):
- Transport, periplasmatic: 1162, 0
- Exchange/demand reaction: 586, 110
- Glycerophospholipid metabolism: 206, 70
- Drug metabolism: 184, 3
- Fatty acid synthesis: 132, 13
- Nucleotide interconversion: 86, 73
- Arginine and proline metabolism: 44, 65
- Reactions with no subsystem: 41, 20
- Cell wall biosynthesis: 40, 42
- Glycolysis/gluconeogenesis: 38, 64
- Xenobiotics metabolism: 37, 38
- Phenylalanine metabolism: 34, 38
- Pyruvate metabolism: 33, 66
- Valine, leucine, and isoleucine metabolism: 32, 35
- Lipopolysaccharide biosynthesis: 30, 33
- Pentose and glucuronate interconversions: 29, 47
- Pentose phosphate pathway: 29, 41
- Methionine and cysteine metabolism: 29, 40
- Folate metabolism: 29, 33
- Ubiquinone and other terpenoid-quinone biosynthesis: 28, 17
- Fructose and mannose metabolism: 28, 47
- Citric acid cycle: 26, 40
- Starch and sucrose metabolism: 26, 29
- Flavonoid, isoflavonoid, and polyphenol metabolism: 24, 21
- Glycine, serine, alanine, and threonine metabolism: 23, 38
- Pyrimidine synthesis: 23, 22
- Lysine metabolism: 21, 23
- Fatty acid oxidation: 21, 19
- Vitamin B12 metabolism: 21, 14
- NAD metabolism: 20, 26
- Terpenoid backbone biosynthesis: 20, 16
- Glyoxylate and dicarboxylate metabolism: 19, 41
- Biotin metabolism: 19, 12
- Tyrosine metabolism: 18, 28
- Tryptophan metabolism: 18, 25
- Aminosugar metabolism: 18, 37
- Peptide metabolism: 18, 9
- Propanoate metabolism: 17, 31
- Purine catabolism: 17, 21
- Pyrimidine catabolism: 16, 18
- Miscellaneous: 16, 24
- Vitamin B2 metabolism: 16, 19
- Histidine metabolism: 16, 18
- Vitamin B6 metabolism: 15, 19
- Thiamine metabolism: 15, 22
- Galactose metabolism: 14, 21
- CoA synthesis: 13, 11
- Sulfur metabolism: 13, 21
- Purine synthesis: 13, 13
- Sphingolipid metabolism: 13, 9
- Glutamate metabolism: 12, 23
- Alanine and aspartate metabolism: 12, 17
- Glutathione metabolism: 11, 23
- Butanoate metabolism: 10, 11
- Heme synthesis: 9, 10
- Inositol phosphate metabolism: 9, 9
- Beta-alanine metabolism: 8, 17
- Urea cycle: 8, 18
- N-glycan degradation: 8, 8
- Ascorbate and aldarate metabolism: 7, 12
- Aminobenzoate degradation: 7, 8
- Plant polysaccharide degradation: 7, 6
- Nitrogen metabolism: 7, 6
- Bile acid metabolism: 6, 2
- Nucleotide sugar metabolism: 6, 21
- Others: 6, 8
- Vitamin A metabolism: 6, 10
- Methane metabolism: 5, 6
- O-glycan degradation: 5, 2
- Unassigned: 5, 8
- Toluene degradation: 4, 4
- Nucleotide salvage pathway: 4, 6
- Phenylpropanoid biosynthesis: 4, 2
- Cholesterol metabolism: 4, 3
- Squalene and cholesterol synthesis: 4, 6
- Geraniol degradation: 4, 8
- Fluorobenzoate degradation: 3, 1
- Benzoate degradation: 3, 2
- Tetrahydrobiopterin metabolism: 3, 2
- Primary amine metabolism: 3, 3
- Fatty acid biosynthesis: 3, 2
- ROS detoxification: 3, 13
- Zeatin biosynthesis: 2, 2
- Atrazine degradation: 2, 2
- Oxidative phosphorylation: 2, 3
- Steroid metabolism: 2, 4
- Biosynthesis of siderophore group nonribosomal peptides: 2, 4
- Diterpenoid biosynthesis: 2, 1
- tRNA Charging: 2, 3
- Bile acid synthesis: 2, 8
- Taurine and hypotaurine metabolism: 2, 7
- Histone phosphorylation: 2, 5
- Limonene and pinene degradation: 2, 2
- Naphthalene degradation: 2, 4
- CoA catabolism: 2, 3
- Selenoamino acid metabolism: 2, 5
- Xylene degradation: 1, 1
- Carbon fixation pathways in prokaryotes: 1, 4
- Glycine, serine and threonine metabolism: 1, 1
- Ether lipid metabolism: 1, 1
- Transport, extracellular: 1, 0
- C5-branched dibasic acid metabolism: 1, 1
- Nicotine degradation: 1, 1
- Heparan sulfate degradation: 1, 1
- Glycosphingolipid metabolism: 1, 2
- Arachidonic acid metabolism: 1, 2
- D-Arginine and D-ornithine metabolism: 1, 2
- Cyanoamino acid metabolism: 1, 3
- Lipoate metabolism: 1, 1
- Carbon fixation in photosynthetic organisms: 1, 1
- Isoquinoline alkaloid biosynthesis: 1, 1